One subsystem of AGORA 1.03 Bacteroides timonensis AP1, a genome-scale metabolic model of Bacteroides timonensis AP1: 18 reactions and 20 genes.

reaction | equation | compartment | EC | gene rule | PMID
Aconitase | Citrate <=> Isocitrate | cytosol | 4.2.1.3 | g.207957.CDS.5097 and unknown genes | -
aconitase (half-reaction B, Isocitrate hydro-lyase) | cis-Aconitate + Water <=> Isocitrate | cytosol | 4.2.1.3 | g.207957.CDS.5097 and unknown gene | -
aconitase (half-reaction A, Citrate hydro-lyase) | Citrate <=> cis-Aconitate + Water | cytosol | 4.2.1.3 | unknown gene and g.207957.CDS.5097 | -
Citrate Lyase | Citrate => acetate + Oxaloacetate | cytosol | 4.1.3.6 | g.207957.CDS.2803 | -
Malate Dehydrogenase | (S)-malate(2-) + Nicotinamide adenine dinucleotide <=> proton + Nicotinamide adenine dinucleotide - reduced + Oxaloacetate | cytosol | 1.1.1.299, 1.1.1.37 | (g.207957.CDS.3563 or g.207957.CDS.4068) or (g.207957.CDS.3563 or g.207957.CDS.4068) | -
ITP oxaloacetate carboxy lyase adding ITP phosphoenolpyruvate forming, irreversible | ITP(3-) + Oxaloacetate => carbon dioxide + IDP(3-) + Phosphoenolpyruvate | cytosol | - | g.207957.CDS.4175 | -
phosphoenolpyruvate carboxykinase | ATP + Oxaloacetate <=> ADP + carbon dioxide + Phosphoenolpyruvate | cytosol | - | g.207957.CDS.1325 | -
Oxaloacetate synthase, reversible | Citrate + Coenzyme A + proton <=> Acetyl-CoA + Water + Oxaloacetate | cytosol | - | g.207957.CDS.5645 or g.207957.CDS.957 | -
pyruvate carboxylase | ATP + Bicarbonate + pyruvate => ADP + proton + Oxaloacetate + hydrogenphosphate | cytosol | 6.4.1.1 | g.207957.CDS.2019 | -
succinate dehyrdogenase | Flavin adenine dinucleotide reduced + Ubiquinone-8 <=> Flavin adenine dinucleotide oxidized + Ubiquinol-8 | cytosol | - | g.207957.CDS.47 and g.207957.CDS.663 | -
fumarate reductase | Fumarate + Menaquinol 8 => Menaquinone 8 + Succinate | cytosol | - | g.207957.CDS.47 or (g.207957.CDS.663 and g.207957.CDS.47) | -
succinate dehydrogenase | Flavin adenine dinucleotide oxidized + Succinate <=> Flavin adenine dinucleotide reduced + Fumarate | cytosol | 1.3.5.1 | g.207957.CDS.47 and g.207957.CDS.663 and unknown gene | -
fumarate reductase | 2-Demethylmenaquinol 8 + Fumarate => 2-Demethylmenaquinone 8 + Succinate | cytosol | 1.3.99.1 | g.207957.CDS.47 or (g.207957.CDS.663 and g.207957.CDS.47) | -
succinate dehydrogenase (irreversible) | Ubiquinone-8 + Succinate => Fumarate + Ubiquinol-8 | cytosol | - | g.207957.CDS.47 or (g.207957.CDS.663 and g.207957.CDS.47) | -
fumarate reductase | Fumarate + Ubiquinol-8 => Ubiquinone-8 + Succinate | cytosol | - | - | -
succinyl-CoA synthetase (ADP-forming) | ATP + Coenzyme A + Succinate <=> ADP + hydrogenphosphate + Succinyl-CoA | cytosol | 6.2.1.5 | g.207957.CDS.5587 and g.207957.CDS.5237 | -
2-oxoglutarate synthase (rev) | carbon dioxide + Reduced ferredoxin + Succinyl-CoA <=> 2-Oxoglutarate + Coenzyme A + Oxidized ferredoxin + proton | cytosol | - | (g.207957.CDS.1840 or g.207957.CDS.1472) or g.207957.CDS.1784 or (g.207957.CDS.1187 or g.207957.CDS.1538) or g.207957.CDS.1629 | -
Fumarase | Fumarate + Water <=> (S)-malate(2-) | cytosol | 4.2.1.2 | g.207957.CDS.4079 | -

Subsystem: Citric acid cycle